Phosphatidylcholine Biosynthesis PC(14:1(9Z)/18:3(9Z,12Z,15Z)) (SMP0080468, PW081484)

Organism: Bos taurus
Category: Metabolic

Summary
Phosphatidylcholines (PC) are a class of phospholipids that incorporate a phosphocholine headgroup into a diacylglycerol backbone. They are the most abundant phospholipid in eukaryotic cell membranes and has both structural and signalling roles. In eukaryotes, there exist two phosphatidylcholine biosynthesis pathways: the Kennedy pathway and the methylation pathway. The Kennedy pathway begins with the direct phosphorylation of free choline into phosphocholine followed by conversion into CDP-choline and subsequently phosphatidylcholine. It is the major synthesis route in animals. The methylation pathway involves the 3 successive methylations of phosphatidylethanolamine to form phosphatidylcholine. The first reaction of the Kennedy pathway involves the cytosol-localized enzyme choline/ethanolamine kinase catalyzing the conversion of choline into phosphocholine. Second, choline-phosphate cytidylyltransferase, localized to the endoplasmic reticulum membrane, catalyzes the conversion of phosphocholine to CDP-choline. Last, choline/ethanolaminephosphotransferase catalyzes phosphatidylcholine biosynthesis from CDP-choline. It requires either magnesium or manganese ions as cofactors. A parallel Kennedy pathway forms phosphatidylethanolamine from ethanolamine - the only difference being a different enzyme, ethanolamine-phosphate cytidylyltransferase, catalyzing the second step. Phosphatidylethanolamine is also synthesized from phosphatidylserine in the mitochondrial membrane by phosphatidylserine decarboxylase. Phosphatidylethanolamine funnels into the methylation pathway in which phosphatidylethanolamine N-methyltransferase (PEMT) then catalyzes three sequential N-methylation steps to convert phosphatidylethanolamine to phosphatidylcholine. PEMT uses S-adenosyl-L-methionine as a methyl donor.

Steps
1. PS(14:1(9Z)/18:3(9Z,12Z,15Z)) => Carbon dioxide + PE(14:1(9Z)/18:3(9Z,12Z,15Z)); enzyme: Phosphatidylserine decarboxylase proenzyme, mitochondrial (PISD)
2. Transport: PE(14:1(9Z)/18:3(9Z,12Z,15Z)) [Endoplasmic Reticulum Membrane] => PE(14:1(9Z)/18:3(9Z,12Z,15Z)) [Mitochondrial membrane]
3. Transport: PE(14:1(9Z)/18:3(9Z,12Z,15Z)) [Mitochondrial Inner Membrane] => PE(14:1(9Z)/18:3(9Z,12Z,15Z)) [Mitochondrial membrane]
4. S-Adenosylmethionine + PE(14:1(9Z)/18:3(9Z,12Z,15Z)) => S-Adenosylhomocysteine + PE-NMe(14:1(9Z)/18:3(9Z,12Z,15Z)); enzyme: Phosphatidylethanolamine N-methyltransferase (PEMT)
5. PE-NMe(14:1(9Z)/18:3(9Z,12Z,15Z)) + S-Adenosylmethionine => S-Adenosylhomocysteine + PE-NMe2(14:1(9Z)/18:3(9Z,12Z,15Z)); enzyme: Phosphatidylethanolamine N-methyltransferase (PEMT); EC 2.1.1.71
6. S-Adenosylmethionine + PE-NMe2(14:1(9Z)/18:3(9Z,12Z,15Z)) => S-Adenosylhomocysteine + PC(14:1(9Z)/18:3(9Z,12Z,15Z)); enzyme: Phosphatidylethanolamine N-methyltransferase (PEMT); EC 2.1.1.71
7. Transport: PC(14:1(9Z)/18:3(9Z,12Z,15Z)) [Endoplasmic Reticulum Membrane] => PC(14:1(9Z)/18:3(9Z,12Z,15Z)) [Mitochondrial membrane]
8. Ethanolamine + Adenosine triphosphate => Adenosine diphosphate + Hydrogen Ion + O-Phosphoethanolamine; enzyme: Choline kinase alpha (CHKA); EC 2.7.1.82
9. Cytidine triphosphate + O-Phosphoethanolamine => CDP-Ethanolamine + Pyrophosphate; enzyme: Ethanolamine-phosphate cytidylyltransferase (PCYT2); EC 2.7.7.14
10. CDP-Ethanolamine + DG(14:1(9Z)/18:3(9Z,12Z,15Z)/0:0) => Cytidine monophosphate + PE(14:1(9Z)/18:3(9Z,12Z,15Z)); enzyme: Ethanolaminephosphotransferase 1 (SELENOI)
11. Choline + Adenosine triphosphate => Adenosine diphosphate + Phosphorylcholine; enzyme: Choline kinase alpha (CHKA)
12. Cytidine triphosphate + Phosphorylcholine => CDP-Choline + Pyrophosphate; enzyme: Ethanolamine-phosphate cytidylyltransferase (PCYT2); EC 2.7.7.15
13. DG(14:1(9Z)/18:3(9Z,12Z,15Z)/0:0) + CDP-Choline => Cytidine monophosphate + Hydrogen Ion + PC(14:1(9Z)/18:3(9Z,12Z,15Z)); enzyme: Ethanolaminephosphotransferase 1 (SELENOI)

Proteins
Phosphatidylethanolamine N-methyltransferase (PEMT, Q7YRH6); Phosphatidylserine decarboxylase proenzyme, mitochondrial (PISD, Q58DH2); Ethanolamine-phosphate cytidylyltransferase (PCYT2, Q5EA75); Choline kinase alpha (CHKA, F1MI39); Ethanolaminephosphotransferase 1 (SELENOI, Q17QM4)

Metabolites
Adenosine diphosphate; Adenosine triphosphate; CDP-Choline; CDP-Ethanolamine; Carbon dioxide; Choline; Cytidine monophosphate; Cytidine triphosphate; DG(14:1(9Z)/18:3(9Z,12Z,15Z)/0:0); Ethanolamine; Hydrogen Ion; O-Phosphoethanolamine; PC(14:1(9Z)/18:3(9Z,12Z,15Z)); PE(14:1(9Z)/18:3(9Z,12Z,15Z)); PE-NMe(14:1(9Z)/18:3(9Z,12Z,15Z)); PE-NMe2(14:1(9Z)/18:3(9Z,12Z,15Z)); PS(14:1(9Z)/18:3(9Z,12Z,15Z)); Phosphorylcholine; Pyrophosphate; S-Adenosylhomocysteine; S-Adenosylmethionine